Model Exported from COBRA Toolbox (Rimmi-K/chkn26): genome-scale metabolic model of an organism or community that the file does not name
File iES1470.xml in the GitHub repository Rimmi-K/chkn26.

The model has 2674 reactions, 2570 metabolites and 1355 genes. Metabolites by compartment: cytosol 753, mitochondria 399, extracellular Space 328, endoplasmic Reticulum 282, Golgi Apparatus 206, nucleus 165, lysosome 159, cytosolic Membrane 138, endosome 114, peroxisome 26.
The model file names no subsystems; reactions are grouped by the subsystem or pathway that their identifiers have in BiGG, VMH, KEGG or MetaCyc, so a group may be only a fragment of its pathway.

Subsystems (reactions, genes):
- Reactions with no subsystem: 431, 318
- Transport: 307, 127
- Transport, extracellular: 237, 140
- Exchange and demand reactions: 221, 0
- N-Glycan biosynthesis: 83, 37
- Keratan sulfate degradation: 66, 10
- Transport, Mitochondrial: 62, 22
- Keratan sulfate biosynthesis: 59, 12
- Sphingolipid metabolism: 51, 34
- Fatty acid oxidation: 48, 28
- Nucleotide Salvage Pathway: 47, 62
- Folate Metabolism: 35, 10
- Glycerophospholipid metabolism: 33, 57
- Tryptophan metabolism: 32, 29
- Arginine and proline metabolism: 32, 34
- Steroid Metabolism: 29, 18
- Glycosylphosphatidylinositol (GPI)-anchor biosynthesis: 29, 10
- Nucleotides: 28, 31
- Inositol phosphate metabolism: 28, 46
- Cofactor and Prosthetic Group Biosynthesis: 25, 25
- Valine, leucine, and isoleucine metabolism: 24, 30
- Bile Acid Biosynthesis: 24, 12
- Starch and sucrose metabolism: 23, 16
- Heparan sulfate degradation: 23, 6
- Glycolysis / Gluconeogenesis: 21, 30
- Arachidonic acid metabolism: 21, 11
- Transport, Endoplasmic Reticular: 21, 2
- Alternate Carbon Metabolism: 20, 26
- Cholesterol metabolism: 18, 14
- Purine and Pyrimidine Biosynthesis: 16, 14
- Citric Acid Cycle: 15, 24
- Urea cycle/amino group metabolism: 15, 13
- Glycine, serine and threonine metabolism: 15, 14
- Fructose and mannose metabolism: 14, 22
- Membrane Lipid Metabolism: 14, 10
- Pentose phosphate pathway: 13, 8
- Pyrimidine catabolism: 13, 12
- O-Glycan biosynthesis: 13, 24
- EICOSANOID METABOLISM: 13, 10
- Transport, Golgi Apparatus: 13, 6
- Transport, Nuclear: 13, 0
- Pyruvate metabolism: 12, 14
- Lysine metabolism: 12, 38
- Tyrosine metabolism: 12, 11
- Histidine metabolism: 11, 17
- Alanine and Aspartate Metabolism: 11, 10
- Cysteine Metabolism: 11, 8
- Aminosugar metabolism: 11, 14
- Purine metabolism: 10, 20
- N-Glycan Degradation: 10, 9
- Triacylglycerol Synthesis: 10, 21
- NAD Metabolism: 10, 18
- Transport, Peroxisomal: 10, 0
- Carnitine shuttle: 9, 3
- Steroid biosynthesis: 9, 6
- Propanoate metabolism: 9, 7
- Biotin metabolism: 9, 2
- Oxidative Phosphorylation: 8, 69
- Methionine and cysteine metabolism: 8, 12
- Transport, Lysosomal: 8, 0
- Galactose metabolism: 7, 15
- Fatty Acid Metabolism: 7, 10
- Bile acid synthesis: 7, 6
- Glutamate metabolism: 7, 9
- Phenylalanine metabolism: 7, 10
- LINOLEATE METABOLISM: 7, 1
- Cell Envelope Biosynthesis: 6, 10
- Ubiquinone Biosynthesis: 6, 5
- Pyrimidine metabolism: 6, 5
- Methionine Metabolism: 6, 11
- beta-Alanine metabolism: 6, 11
- Glutathione metabolism: 6, 9
- Fatty acid elongation: 6, 5
- Ascorbate and aldarate metabolism: 5, 6
- Pentose and glucuronate interconversions: 5, 6
- Fatty acid synthesis: 5, 12
- Purine catabolism: 5, 4
- UREA CYCLE: 5, 1
- Heme Biosynthesis: 5, 2
- Heme synthesis: 5, 1
- Butanoate metabolism: 4, 8
- Taurine and hypotaurine metabolism: 4, 5
- Vitamin B6 metabolism: 4, 1
- COA SYNTHESIS: 4, 7
- Glycine and Serine Metabolism: 3, 3
- Primary bile acid biosynthesis: 3, 2
- Tyrosine, Tryptophan, and Phenylalanine Metabolism: 3, 2
- ANDROGEN AND ESTROGEN SYNTHESIS AND METABOLISM: 3, 4
- Nucleotide interconversion: 3, 2
- Selenoamino acid metabolism: 3, 4
- Glyoxylate and dicarboxylate metabolism: 3, 4
- Fatty acid activation: 3, 6
- Thiamine metabolism: 3, 6
- VITAMIN A METABOLISM: 3, 2
- Heme Degradation: 3, 1
- TCA cycle: 2, 2
- Energy Production and Conversion: 2, 2
- Fatty Acid Degradation: 2, 2
- Vitamin D: 2, 2
- Nitrogen metabolism: 2, 3
- Pyrimidine synthesis: 2, 2
- Glyoxylate Metabolism: 2, 2
- Lipid Metabolism: 2, 1
- Lysine degradation: 2, 2
- D-arg and D-orn metabolism: 2, 1
- Amino acids and related molecules: 2, 2
- CoA Biosynthesis: 2, 4
- CoA Catabolism: 2, 4
- Biomass and maintenance functions: 2, 0
- Transport of unknown mechanism: 2, 0
- R Group Synthesis: 2, 0
- Transport, Outer Membrane: 2, 0
- Intracellular demand: 2, 0
- Citrate cycle (TCA cycle): 1, 1
- Arabinogalactan biosynthesis: 1, 3
- Fatty acid oxidation, peroxisome: 1, 1
- VITAMIN D METABOLISM: 1, 1
- phytosterol biosynthesis (plants): 1, 1
- Ubiquinone and other terpenoid-quinone biosynthesis: 1, 1
- Anaplerotic Reactions: 1, 2
- Glutamate metabolism;Nitrogen metabolism;Arginine and proline metabolism: 1, 1
- IMP Biosynthesis: 1, 1
- Purine synthesis: 1, 1
- Pyrimidine Biosynthesis: 1, 1
- Nucleotide Metabolism: 1, 4
- Alternate Carbon and Nitrogen source, Amines and Polyamines Metabolism: 1, 1
- Valine, leucine and isoleucine biosynthesis: 1, 2
- Cysteine and methionine metabolism: 1, 1
- Valine, leucine and isoleucine degradation;Valine, leucine and isoleucine biosynthesis: 1, 1
- Aromatic Acid Breakdown: 1, 3
- Aminosugars metabolism: 1, 1
- PHOSPHATIDYLINOSITOL PHOSPHATE METABOLISM: 1, 0
- Glycosphingolipid metabolism: 1, 1
- One carbon pool by folate: 1, 1
- Vitamin B2 metabolism: 1, 1
- Porphyrin and chlorophyll metabolism: 1, 2
- Vitamin B12 metabolism: 1, 1
- Sterol Biosynthesis: 1, 1
- Terpenoid backbone biosynthesis: 1, 1
- Other Amino Acid Metabolism: 1, 1
- Murein Recycling: 1, 1
- NAD Biosynthesis: 1, 1
- Sulfite metabolism: 1, 2
- ARG transport: 1, 1
- Channel-type facilitator: 1, 1
- Transport, Glycosomal: 1, 0
- Transport, Outer Membrane Porin: 1, 0
- Transport, chloroplast: 1, 1

Biomass reaction Biomass maintenance reaction without replication precursors: 0.3449 L-alanine + 0.2755 L-argininium(1+) + 0.1901 L-asparagine + 0.2448 L-aspartate(1-) + 29.93 ATP + 0.020401 cholesterol + 0.0066 cardiolipin + 0.039036 CTP + 0.1067 L-cysteine + 0.035 dATP + 0.02523 dCTP + 0.02523 dGTP + 0.035 dTTP + 0.27519 D-Glucose 6-phosphate + 0.2424 L-glutamine + 0.3626 L-glutamate(1-) + 0.3106 Glycine + 0.025686 glycogen, structure 2 (glycogenin-1,6-{7[1,4-Glc], 4[1,4-Glc]}) + 0.036117 GTP + 29.83 Water + 0.1255 L-histidine + 0.2186 L-isoleucine + 0.4616 L-leucine + 0.3013 L-lysinium(1+) + 0.1088 L-methionine + 0.0017 phosphatidate(2-) + 0.0182 1-phosphatidyl-1D-myo-inositol(1-) + 0.1302 Phosphatidylcholine + 0.05 Phosphatidylethanolamine (gallus gallus) + 0.0015 phosphatidylglycerol(1-) + 0.1674 L-phenylalanine + 0.2936 L-proline + 0.0165 phosphatidylserine + 0.433 L-serine + 0.0214 sphingomyelin betaine + 0.010837 triglyceride + 0.2674 L-Threonine + 0.0552 L-tryptophan + 0.131 L-tyrosine + 0.053446 UTP + 0.2967 L-valine => 29.83 ADP + 29.83 proton + 29.83 hydrogenphosphate